A KEGG organism pathway
Organism: Danio aesculapii (panther danio) (Eukaryotes > Animals > Fishes > Cypriniformes)
Projected from a reference pathway through KEGG orthologs, so not all of it need apply to this organism.
Only part of this genome's gene assignments is listed here. (part 6 of 9)

## Further reactions
- 2,3-Bisphospho-D-glycerate <=> 2-Phospho-D-glycerate. 2,3-Bisphospho-D-glycerate + H2O <=> 2-Phospho-D-glycerate + Orthophosphate (R09532, EC 3.1.3.80). Catalysed by multiple inositol-polyphosphate phosphatase / 2,3-bisphosphoglycerate 3-phosphatase: minpp1b (130238417), minpp1a (130244774).
- D-Ribulose 5-phosphate <=> D-Ribulose. ATP + D-Ribulose <=> ADP + D-Ribulose 5-phosphate (R01526, EC 2.7.1.47). Catalysed by D-ribulokinase: fggy (130239002).
- GTP <=> GMP. GTP + H2O <=> GMP + Diphosphate (R00426, EC 3.6.1.9). Catalysed by ectonucleotide pyrophosphatase/phosphodiesterase family member 1/3: 130246813, enpp1.
- GMP <=> GDP. GDP + H2O <=> GMP + Orthophosphate (R00328, EC 3.6.1.5, 3.6.1.6). Catalysed by apyrase: entpd8, entpd1, entpd3; ectonucleoside triphosphate diphosphohydrolase 5/6: entpd5a (130244422), entpd6 (130244711); soluble calcium-activated nucleotidase 1: cant1a (130221712), cant1b (130237049).
- GDP <=> GTP. GTP + H2O <=> GDP + Orthophosphate (R00335, EC 3.6.1.5). Catalysed by apyrase: entpd8, entpd1, entpd3.
- Guanosine 3'-diphosphate 5'-triphosphate <=> Guanosine 3',5'-bis(diphosphate). Guanosine 3'-diphosphate 5'-triphosphate + H2O <=> Guanosine 3',5'-bis(diphosphate) + Orthophosphate (R03409, EC 3.6.1.11). Catalysed by exopolyphosphatase: prune1 (130243278).
- GDP <=> GTP. GTP + Pyruvate <=> GDP + Phosphoenolpyruvate (R00430, EC 2.7.1.40). Catalysed by pyruvate kinase: pkmb, pkma.
- GTP <=> 3',5'-Cyclic GMP. GTP <=> 3',5'-Cyclic GMP + Diphosphate (R00434, EC 4.6.1.1, 4.6.1.2). Catalysed by adenylate cyclase 1: adcy1b (130234968), adcy1a (130247931); adenylate cyclase 2: adcy2a (130242971), adcy2b (130246713); adenylate cyclase 3: adcy3a (130242901), 130247412; adenylate cyclase 5: adcy5 (130235198); adenylate cyclase 6: adcy6a (130216785), adcy6b (130217498); adenylate cyclase 7: adcy7 (130232103); adenylate cyclase 8: si:ch211-132f19.7 (130244237), adcy8 (130246771), si:dkey-206f10.1 (130247836); adenylate cyclase 9: adcy9a (130216438), adcy9b (130217188); guanylate cyclase soluble subunit alpha: gucy1a1 (130230427), gucy1a2 (130242159); guanylate cyclase soluble subunit beta: gucy1b1 (130230418), gucy1b2 (130237360); heat-stable enterotoxin receptor: gucy2ca (130220760), gucy2cb (130238494); guanylate cyclase 2G: gucy2g (130238688).
- 3',5'-Cyclic GMP <=> GMP. 3',5'-Cyclic GMP + H2O <=> GMP (R01234, EC 3.1.4.17, 3.1.4.35). Catalysed by rod cGMP-specific 3',5'-cyclic phosphodiesterase subunit alpha: pde6a (130240461); dual 3',5'-cyclic-AMP and -GMP phosphodiesterase 11: pde11a (130235516), pde11al (130243929); calcium/calmodulin-dependent 3',5'-cyclic nucleotide phosphodiesterase: pde1ca (130218413), pde1a (130235303), pde1cb (130248202); rod cGMP-specific 3',5'-cyclic phosphodiesterase subunit beta: pde6b (130214570); cone cGMP-specific 3',5'-cyclic phosphodiesterase subunit alpha': pde6c (130238623); retinal rod rhodopsin-sensitive cGMP 3',5'-cyclic phosphodiesterase subunit delta: pde6d (130230128); retinal rod rhodopsin-sensitive cGMP 3',5'-cyclic phosphodiesterase subunit gamma: pde6ga (130221010), pde6gb (130238856); high affinity cGMP-specific 3',5'-cyclic phosphodiesterase 9: pde9ab (130228624), pde9aa (130234632), si:dkey-219c10.4 (130234890), pde9ac (130241614); cGMP-specific 3',5'-cyclic phosphodiesterase: pde5aa (130216625), pde5ab (130232341); cGMP-dependent 3',5'-cyclic phosphodiesterase: pde2a (130242011); cAMP and cAMP-inhibited cGMP 3',5'-cyclic phosphodiesterase 10: pde10a (130239257).
- Guanine <=> GMP. GMP + Diphosphate <=> Guanine + 5-Phospho-alpha-D-ribose 1-diphosphate (R01229, EC 2.4.2.8). Catalysed by hypoxanthine phosphoribosyltransferase: hprt1l (130219686), hprt1 (130240437).
- Xanthine <=> Xanthosine 5'-phosphate. Xanthosine 5'-phosphate + Diphosphate <=> Xanthine + 5-Phospho-alpha-D-ribose 1-diphosphate (R02142, EC 2.4.2.8). Catalysed by hypoxanthine phosphoribosyltransferase: hprt1l, hprt1.
- Xanthosine 5'-phosphate <=> Xanthosine. Xanthosine 5'-phosphate + H2O <=> Xanthosine + Orthophosphate (R02719, EC 3.1.3.5). Catalysed by 5'-nucleotidase: 130219922, nt5c2b, nt5c2l1, 130238638, nt5c2a, 130239702, nt5c1ab, nt5c1aa, nt5c1bb.
- 1,7-Dimethylxanthine <=> 1,7-Dimethyluric acid. 1,7-Dimethylxanthine + Oxygen + H2O <=> 1,7-Dimethyluric acid + Hydrogen peroxide (R07977, EC 1.17.3.2). Catalysed by xanthine dehydrogenase/oxidase: xdh.
- Deoxyguanosine <=> dGMP. ATP + Deoxyguanosine <=> ADP + dGMP (R01967, EC 2.7.1.113). Catalysed by deoxycitidine/deoxyadenosine/deoxyguanosine kinase: zgc:110540 (130214500), dck (130214824); deoxyguanosine kinase: dguok (130229841).
- Deoxyguanosine <=> dGMP. dGMP + H2O <=> Deoxyguanosine + Orthophosphate (R01968, EC 3.1.3.5, 3.1.3.89). Catalysed by 5'-nucleotidase: 130219922, nt5c2b, nt5c2l1, 130238638, nt5c2a, 130239702, nt5c1ab, nt5c1aa, nt5c1bb; 5'-deoxynucleotidase: hddc2 (130247925).
- Dihydrofolate <=> Folate. Dihydrofolate + NAD+ <=> Folate + NADH + H+ (R02235, EC 1.5.1.3). Catalysed by dihydrofolate reductase: dhfr, zgc:153031.
- Folate <=> Tetrahydrofolate. Tetrahydrofolate + 2 NAD+ <=> Folate + 2 NADH + 2 H+ (R00937, EC 1.5.1.3). Catalysed by dihydrofolate reductase: dhfr, zgc:153031.
- Tetrahydrofolate <=> 10-Formyltetrahydrofolate. 10-Formyltetrahydrofolate + NADP+ + H2O <=> Tetrahydrofolate + CO2 + NADPH + H+ (R00941, EC 1.5.1.6). Catalysed by formyltetrahydrofolate dehydrogenase: aldh1l2 (130223231), aldh1l1 (130230639).
- 5,10-Methylenetetrahydrofolate <=> 5-Methyltetrahydrofolate. 5-Methyltetrahydrofolate + NADP+ <=> 5,10-Methylenetetrahydrofolate + NADPH + H+ (R01224, EC 1.5.1.53). Catalysed by methylenetetrahydrofolate reductase (NADPH): mthfr (130233181).
- Folinic acid <=> 5,10-Methenyltetrahydrofolate. ATP + Folinic acid + H+ <=> ADP + Orthophosphate + 5,10-Methenyltetrahydrofolate (R02301, EC 6.3.3.2). Catalysed by 5-formyltetrahydrofolate cyclo-ligase: mthfs (130231650).
- Tetrahydrofolate <=> 10-Formyltetrahydrofolate. L-Methionyl-tRNA + 10-Formyltetrahydrofolate <=> Tetrahydrofolate + N-Formylmethionyl-tRNA (R03940, EC 2.1.2.9). Catalysed by methionyl-tRNA formyltransferase: mtfmt (130232279).
- Tetrahydrofolate <=> 5,10-Methenyltetrahydrofolate. 5'-Phosphoribosylglycinamide + 5,10-Methenyltetrahydrofolate + H2O <=> 5'-Phosphoribosyl-N-formylglycinamide + Tetrahydrofolate (R04326, EC 2.1.2.2). Catalysed by phosphoribosylamine--glycine ligase / phosphoribosylglycinamide formyltransferase / phosphoribosylformylglycinamidine cyclo-ligase: gart.
- Folate <=> Tetrahydrofolate. Tetrahydrofolate + 2 NADP+ <=> Folate + 2 NADPH + 2 H+ (R00940, EC 1.5.1.3). Catalysed by dihydrofolate reductase: dhfr, zgc:153031.
- Dihydrofolate <=> Folate. Dihydrofolate + NADP+ <=> Folate + NADPH + H+ (R02236, EC 1.5.1.3). Catalysed by dihydrofolate reductase: dhfr, zgc:153031.
- L-Methionine <=> 4-Methylthio-2-oxobutanoic acid. L-Methionine + H2O + Oxygen <=> 4-Methylthio-2-oxobutanoic acid + Ammonia + Hydrogen peroxide (R00648, EC 1.4.3.2). Catalysed by L-amino-acid oxidase: il4i1.
- ADP <=> AMP. ADP + H2O <=> AMP + Orthophosphate (R00122, EC 3.6.1.5). Catalysed by apyrase: entpd8, entpd1, entpd3.
- AMP <=> Adenosine. ATP + Adenosine <=> ADP + AMP (R00185, EC 2.7.1.20). Catalysed by adenosine kinase: adkb (130238867), adka (130240163).
- AMP <=> Adenine. AMP + Diphosphate <=> Adenine + 5-Phospho-alpha-D-ribose 1-diphosphate (R00190, EC 2.4.2.7). Catalysed by adenine phosphoribosyltransferase: aprt (130232955).
- P1,P4-Bis(5'-adenosyl)tetraphosphate <=> ATP. P1,P4-Bis(5'-adenosyl)tetraphosphate + H2O <=> ATP + AMP (R00184, EC 3.6.1.17). Catalysed by bis(5'-nucleosidyl)-tetraphosphatase: nudt2 (130214401).
- ATP <=> AMP. ATP + H2O <=> AMP + Diphosphate (R00087, EC 3.6.1.9). Catalysed by ectonucleotide pyrophosphatase/phosphodiesterase family member 1/3: 130246813, enpp1.
- ATP <=> 3',5'-Cyclic AMP. ATP <=> 3',5'-Cyclic AMP + Diphosphate (R00089, EC 4.6.1.1). Catalysed by adenylate cyclase 1: adcy1b, adcy1a; adenylate cyclase 2: adcy2a, adcy2b; adenylate cyclase 3: adcy3a, 130247412; adenylate cyclase 5: adcy5; adenylate cyclase 6: adcy6a, adcy6b; adenylate cyclase 7: adcy7; adenylate cyclase 8: si:ch211-132f19.7, adcy8, si:dkey-206f10.1; adenylate cyclase 9: adcy9a, adcy9b.
- 3',5'-Cyclic AMP <=> AMP. 3',5'-Cyclic AMP + H2O <=> AMP (R00191, EC 3.1.4.17, 3.1.4.53). Catalysed by cAMP-specific phosphodiesterase 4: pde4ba (130230792), pde4d (130233702), pde4cb (130237165), pde4bb (130241813), pde4ca (130243565); dual 3',5'-cyclic-AMP and -GMP phosphodiesterase 11: pde11a, pde11al; calcium/calmodulin-dependent 3',5'-cyclic nucleotide phosphodiesterase: pde1ca, pde1a, pde1cb; cGMP-dependent 3',5'-cyclic phosphodiesterase: pde2a; high affinity cAMP-specific 3',5'-cyclic phosphodiesterase 7: pde7a (130218771); high affinity cAMP-specific and IBMX-insensitive 3',5'-cyclic phosphodiesterase 8: pde8b (130214874), pde8a (130245735); cAMP and cAMP-inhibited cGMP 3',5'-cyclic phosphodiesterase 10: pde10a.
- dATP <=> dADP. dATP + Pyruvate <=> dADP + Phosphoenolpyruvate (R01138, EC 2.7.1.40). Catalysed by pyruvate kinase: pkmb, pkma.
- dADP <=> dAMP. ATP + dAMP <=> ADP + dADP (R01547, EC 2.7.4.3). Catalysed by adenylate kinase: ak6.
- dAMP <=> Deoxyadenosine. dAMP + H2O <=> Deoxyadenosine + Orthophosphate (R02088, EC 3.1.3.5, 3.1.3.89). Catalysed by 5'-nucleotidase: 130219922, nt5c2b, nt5c2l1, 130238638, nt5c2a, 130239702, nt5c1ab, nt5c1aa, nt5c1bb; 5'-deoxynucleotidase: hddc2.
- Deoxyadenosine <=> Deoxyinosine. Deoxyadenosine + H2O <=> Deoxyinosine + Ammonia (R02556, EC 3.5.4.4). Catalysed by adenosine deaminase: ada.
- dAMP <=> Deoxyadenosine. ATP + Deoxyadenosine <=> ADP + dAMP (R02089, EC 2.7.1.76). Catalysed by deoxycitidine/deoxyadenosine/deoxyguanosine kinase: zgc:110540, dck.
- Sulfite <=> Sulfate. Sulfite + Oxygen + H2O <=> Sulfate + Hydrogen peroxide (R00533, EC 1.8.3.1). Catalysed by sulfite oxidase: suox (130236991).
- Hydrogen sulfide <=> S-Sulfanylglutathione. Hydrogen sulfide + Glutathione + Quinone <=> S-Sulfanylglutathione + Hydroquinone (R11929, EC 1.8.5.8). Catalysed by eukaryotic sulfide quinone oxidoreductase: sqor (130219625).
- Cob(I)yrinate a,c diamide <=> Adenosyl cobyrinate a,c diamide. Cob(I)yrinate a,c diamide + ATP <=> Adenosyl cobyrinate a,c diamide + Triphosphate (R05220, EC 2.5.1.17). Catalysed by cob(I)alamin adenosyltransferase: mmab.
- 1-(5'-Phosphoribosyl)-5-amino-4-imidazolecarboxamide <=> 5-Amino-4-imidazolecarboxyamide. 1-(5'-Phosphoribosyl)-5-amino-4-imidazolecarboxamide + Diphosphate <=> 5-Amino-4-imidazolecarboxyamide + 5-Phospho-alpha-D-ribose 1-diphosphate (R04378, EC 2.4.2.7). Catalysed by adenine phosphoribosyltransferase: aprt.
- IMP <=> Hypoxanthine. IMP + Diphosphate <=> Hypoxanthine + 5-Phospho-alpha-D-ribose 1-diphosphate (R01132, EC 2.4.2.8). Catalysed by hypoxanthine phosphoribosyltransferase: hprt1l, hprt1.
- IMP <=> GMP. IMP + Ammonia + NADP+ <=> GMP + NADPH + H+ (R01134, EC 1.7.1.7). Catalysed by GMP reductase: gmpr2 (130231855), gmpr (130246593).
- 3-Methyl-2-oxobutanoic acid <=> [Dihydrolipoyllysine-residue (2-methylpropanoyl)transferase] S-(2-methylpropanoyl)dihydrolipoyllysine. 3-Methyl-2-oxobutanoic acid + Enzyme N6-(lipoyl)lysine <=> [Dihydrolipoyllysine-residue (2-methylpropanoyl)transferase] S-(2-methylpropanoyl)dihydrolipoyllysine + CO2 (R01701, EC 1.2.4.4). Catalysed by 2-oxoisovalerate dehydrogenase E1 component subunit alpha: bckdha.
- 2-Oxobutanoate <=> 2-(alpha-Hydroxypropyl)thiamine diphosphate. 2-Oxobutanoate + Thiamin diphosphate <=> 2-(alpha-Hydroxypropyl)thiamine diphosphate + CO2 (R10996, EC 1.2.4.4). Catalysed by 2-oxoisovalerate dehydrogenase E1 component subunit alpha: bckdha.
- 2-(alpha-Hydroxypropyl)thiamine diphosphate <=> Enzyme N6-(S-propyldihydrolipoyl)lysine. 2-(alpha-Hydroxypropyl)thiamine diphosphate + Enzyme N6-(lipoyl)lysine <=> Enzyme N6-(S-propyldihydrolipoyl)lysine + Thiamin diphosphate (R10997, EC 1.2.4.4). Catalysed by 2-oxoisovalerate dehydrogenase E1 component subunit alpha: bckdha.
- (S)-3-Methyl-2-oxopentanoic acid <=> [Dihydrolipoyllysine-residue (2-methylpropanoyl)transferase] S-(2-methylbutanoyl)dihydrolipoyllysine. (S)-3-Methyl-2-oxopentanoic acid + Enzyme N6-(lipoyl)lysine <=> [Dihydrolipoyllysine-residue (2-methylpropanoyl)transferase] S-(2-methylbutanoyl)dihydrolipoyllysine + CO2 (R04225, EC 1.2.4.4). Catalysed by 2-oxoisovalerate dehydrogenase E1 component subunit alpha: bckdha.
- (S)-2-Methylbutanoyl-CoA <=> [Dihydrolipoyllysine-residue (2-methylpropanoyl)transferase] S-(2-methylbutanoyl)dihydrolipoyllysine. (S)-2-Methylbutanoyl-CoA + Enzyme N6-(dihydrolipoyl)lysine <=> CoA + [Dihydrolipoyllysine-residue (2-methylpropanoyl)transferase] S-(2-methylbutanoyl)dihydrolipoyllysine (R03174, EC 2.3.1.168). Catalysed by 2-oxoisovalerate dehydrogenase E2 component (dihydrolipoyl transacylase): dbt.
- D-Fructose <=> D-Fructose 6-phosphate. ATP + D-Fructose <=> ADP + D-Fructose 6-phosphate (R00760, EC 2.7.1.1). Catalysed by hexokinase: hk2, hkdc1, hk1.
- D-Fructose 1-phosphate <=> Glycerone phosphate. D-Fructose 1-phosphate <=> Glycerone phosphate + D-Glyceraldehyde (R02568, EC 4.1.2.13). Catalysed by fructose-bisphosphate aldolase, class I: aldocb, aldoaa, aldoab, aldob, aldoca.
- beta-D-Glucose <=> beta-D-Glucose 6-phosphate. ATP + beta-D-Glucose <=> ADP + beta-D-Glucose 6-phosphate (R01600, EC 2.7.1.1, 2.7.1.2). Catalysed by hexokinase: hk2, hkdc1, hk1; glucokinase: gck.
- alpha-D-Glucose 6-phosphate <=> alpha-D-Glucose. alpha-D-Glucose 6-phosphate + H2O <=> alpha-D-Glucose + Orthophosphate (R01788, EC 3.1.3.9). Catalysed by glucose-6-phosphatase: g6pc1b (130219119), g6pc1a.2 (130238170), g6pc3 (130238490), g6pc1a.1 (130238953).
- (Man)1 (Ser/Thr)1 <=> (GlcNAc)1 (Man)1 (Ser/Thr)1. UDP-N-acetyl-D-glucosamine + G13027 <=> UDP + G13026 (R07619, EC 2.4.1.-). Catalysed by beta-1,2-N-acetylglucosaminyltransferase: pomgnt1 (130230821).
- CTP <=> CMP. CTP + H2O <=> CMP + Diphosphate (R00515, EC 3.6.1.9). Catalysed by ectonucleotide pyrophosphatase/phosphodiesterase family member 1/3: 130246813, enpp1.
- CMP <=> Cytidine. CMP + H2O <=> Cytidine + Orthophosphate (R00511, EC 3.1.3.5). Catalysed by 5'-nucleotidase: 130219922, nt5c2b, nt5c2l1, 130238638, nt5c2a, 130239702, nt5c1ab, nt5c1aa, nt5c1bb.
- Cytidine <=> Uridine. Cytidine + H2O <=> Uridine + Ammonia (R01878, EC 3.5.4.5). Catalysed by cytidine deaminase: cdaa (130217305), zgc:103586 (130232785), cdab (130236910).
- Uracil <=> Pseudouridine 5'-phosphate. Uracil + D-Ribose 5-phosphate <=> Pseudouridine 5'-phosphate + H2O (R01055, EC 4.2.1.70). Catalysed by pseudouridylate synthase / pseudouridine kinase: zgc:136858 (130219920).
- CMP <=> Cytidine. ATP + Cytidine <=> ADP + CMP (R00513, EC 2.7.1.48). Catalysed by uridine kinase: uck1 (130214473), uckl1b (130217651), uck2a (130233606), uckl1a (130234069), uck2b (130240836), si:ch211-243j20.2 (130247689).
- CMP <=> Cytidine. UTP + Cytidine <=> UDP + CMP (R00516). Catalysed by uridine kinase: uck1, uckl1b, uck2a, uckl1a, uck2b, si:ch211-243j20.2.
- CMP <=> Cytidine. GTP + Cytidine <=> GDP + CMP (R00517, EC 2.7.1.48). Catalysed by uridine kinase: uck1, uckl1b, uck2a, uckl1a, uck2b, si:ch211-243j20.2.
- CMP <=> Cytidine. dATP + Cytidine <=> dADP + CMP (R01548). Catalysed by uridine kinase: uck1, uckl1b, uck2a, uckl1a, uck2b, si:ch211-243j20.2.
- CMP <=> Cytidine. dGTP + Cytidine <=> dGDP + CMP (R02091). Catalysed by uridine kinase: uck1, uckl1b, uck2a, uckl1a, uck2b, si:ch211-243j20.2.
- CMP <=> Cytidine. dCTP + Cytidine <=> dCDP + CMP (R02371). Catalysed by uridine kinase: uck1, uckl1b, uck2a, uckl1a, uck2b, si:ch211-243j20.2.
- CMP <=> Cytidine. dUTP + Cytidine <=> dUDP + CMP (R02372). Catalysed by uridine kinase: uck1, uckl1b, uck2a, uckl1a, uck2b, si:ch211-243j20.2.
- CTP <=> CDP. CTP + H2O <=> CDP + Orthophosphate (R00569, EC 3.6.1.5). Catalysed by apyrase: entpd8, entpd1, entpd3.
- CDP <=> CMP. ATP + CMP <=> ADP + CDP (R00512, EC 2.7.4.14). Catalysed by UMP-CMP kinase: cmpk1.
- CDP <=> CMP. CDP + H2O <=> CMP + Orthophosphate (R00514, EC 3.6.1.5). Catalysed by apyrase: entpd8, entpd1, entpd3.
- dCTP <=> dCMP. dCTP + H2O <=> dCMP + Diphosphate (R01668, EC 3.6.1.12). Catalysed by dCTP diphosphatase: dctpp1 (130230543).
- UTP <=> UDP. UTP + H2O <=> UDP + Orthophosphate (R00159, EC 3.6.1.5). Catalysed by apyrase: entpd8, entpd1, entpd3.
- dUDP <=> dUMP. ATP + dUMP <=> ADP + dUDP (R02098, EC 2.7.4.9). Catalysed by dTMP kinase: dtymk.
- L-Lysine + Biotin <=> Biocytin. Biocytin + H2O <=> Biotin + L-Lysine (R01077, EC 3.5.1.12). Catalysed by biotinidase: btd (130246642).
- Cadaverine <=> 5-Aminopentanal. Cadaverine + H2O + Oxygen <=> 5-Aminopentanal + Ammonia + Hydrogen peroxide (R06740, EC 1.4.3.21). Catalysed by primary-amine oxidase: aoc2 (130221315).
- (S)-2,3,4,5-Tetrahydropyridine-2-carboxylate <=> L-Pipecolate. L-Pipecolate + Oxygen <=> (S)-2,3,4,5-Tetrahydropyridine-2-carboxylate + Hydrogen peroxide (R02204, EC 1.5.3.7). Catalysed by sarcosine oxidase / L-pipecolate oxidase: pipox.
- D-Serine <=> Pyruvate. D-Serine <=> Pyruvate + Ammonia (R00221, EC 4.3.1.18). Catalysed by D-serine ammonia-lyase: zgc:162816 (130237762).
- L-Serine <=> L-Cysteine. L-Serine + Hydrogen sulfide <=> L-Cysteine + H2O (R00891, EC 4.2.1.22). Catalysed by cystathionine beta-synthase: cbsa, cbsb.
- Chitin <=> N-Acetyl-D-glucosamine. Chitin + H2O <=> N-Acetyl-D-glucosamine + Chitin (R01206, EC 3.2.1.14). Catalysed by chitinase: 130217094, 130237293, chia.2 (130237307), chia.1 (130237538), ovgp1 (130237822).
- Chitin <=> Chitobiose. Chitin + H2O <=> Chitobiose + Chitin (R02334, EC 3.2.1.14). Catalysed by chitinase: 130217094, 130237293, chia.2, chia.1, ovgp1.
- Uroporphyrinogen I <=> Coproporphyrinogen I. Uroporphyrinogen I <=> Coproporphyrinogen I + 4 CO2 (R04972, EC 4.1.1.37). Catalysed by uroporphyrinogen decarboxylase: urod.
- Heme <=> Biliverdin. Heme + 3 [Reduced NADPH---hemoprotein reductase] + 3 Oxygen <=> Biliverdin + CO + Fe2+ + 3 [Oxidized NADPH---hemoprotein reductase] + 3 H2O (R00311, EC 1.14.14.18). Catalysed by heme oxygenase 1: hmox1a (130221138).
- Heme <=> Heme O. Heme + H2O + trans,trans-Farnesyl diphosphate <=> Heme O + Diphosphate (R07411, EC 2.5.1.141). Catalysed by heme o synthase: cox10 (130238699).
- alpha-D-Ribose 1-phosphate <=> D-Ribose 5-phosphate (R01057, EC 5.4.2.2). Catalysed by phosphoglucomutase: pgm1.
- UMP <=> UTP. UTP + H2O <=> UMP + Diphosphate (R00662, EC 3.6.1.9). Catalysed by ectonucleotide pyrophosphatase/phosphodiesterase family member 1/3: 130246813, enpp1.
- UMP <=> Uridine. UMP + H2O <=> Uridine + Orthophosphate (R00963, EC 3.1.3.5). Catalysed by 5'-nucleotidase: 130219922, nt5c2b, nt5c2l1, 130238638, nt5c2a, 130239702, nt5c1ab, nt5c1aa, nt5c1bb.
- UMP <=> Uridine. UTP + Uridine <=> UDP + UMP (R00967). Catalysed by uridine kinase: uck1, uckl1b, uck2a, uckl1a, uck2b, si:ch211-243j20.2.
- UMP <=> Uridine. GTP + Uridine <=> GDP + UMP (R00968, EC 2.7.1.48). Catalysed by uridine kinase: uck1, uckl1b, uck2a, uckl1a, uck2b, si:ch211-243j20.2.
- UMP <=> Uridine. ITP + Uridine <=> IDP + UMP (R00970). Catalysed by uridine kinase: uck1, uckl1b, uck2a, uckl1a, uck2b, si:ch211-243j20.2.
- UMP <=> Uridine. dGTP + Uridine <=> dGDP + UMP (R01880). Catalysed by uridine kinase: uck1, uckl1b, uck2a, uckl1a, uck2b, si:ch211-243j20.2.
- UMP <=> Uridine. dTTP + Uridine <=> dTDP + UMP (R02097). Catalysed by uridine kinase: uck1, uckl1b, uck2a, uckl1a, uck2b, si:ch211-243j20.2.
- UMP <=> Uridine. dCTP + Uridine <=> dCDP + UMP (R02327). Catalysed by uridine kinase: uck1, uckl1b, uck2a, uckl1a, uck2b, si:ch211-243j20.2.
- UMP <=> Uridine. dUTP + Uridine <=> dUDP + UMP (R02332). Catalysed by uridine kinase: uck1, uckl1b, uck2a, uckl1a, uck2b, si:ch211-243j20.2.
- Riboflavin <=> FMN. FMN + H2O <=> Riboflavin + Orthophosphate (R00548, EC 3.1.3.2). Catalysed by tartrate-resistant acid phosphatase type 5: acp5b (130218401), acp5a (130230025).
- FAD <=> FMN. FAD + H2O <=> AMP + FMN (R00160, EC 3.6.1.9). Catalysed by ectonucleotide pyrophosphatase/phosphodiesterase family member 1/3: 130246813, enpp1.
- Thiamin diphosphate <=> Thiamin triphosphate. Thiamin triphosphate + H2O <=> Thiamin diphosphate + Orthophosphate (R00618, EC 3.6.1.28). Catalysed by thiamine-triphosphatase: thtpa (130218498).
- 1-Phosphatidyl-D-myo-inositol <=> Inositol 1-phosphate. 1-Phosphatidyl-D-myo-inositol + H2O <=> Inositol 1-phosphate + 1,2-Diacyl-sn-glycerol (R03332, EC 3.1.4.11, 4.6.1.13). Catalysed by phosphatidylinositol phospholipase C, gamma-1: plcg1; 1-phosphatidylinositol phosphodiesterase: si:dkey-152b24.7 (130243975), 130243978, si:dkey-152b24.6 (130243979), si:dkey-266f7.9 (130246777); phosphatidylinositol phospholipase C, delta: plcd4a, plcd1a, plcd3a, plcd4b, plcd3b, plcd1b; phosphatidylinositol phospholipase C, beta: plcb3, plcb2, 130244867; phosphatidylinositol phospholipase C, gamma-2: plcg2; phosphatidylinositol phospholipase C, eta: plch2a, plch2b, plch1.
- Inositol 1-phosphate <=> myo-Inositol. Inositol 1-phosphate + H2O <=> myo-Inositol + Orthophosphate (R01185, EC 3.1.3.25). Catalysed by myo-inositol-1(or 4)-monophosphatase: impa2, impa1.
- myo-Inositol + CDP-diacylglycerol <=> 1-Phosphatidyl-D-myo-inositol. CDP-diacylglycerol + myo-Inositol <=> CMP + 1-Phosphatidyl-D-myo-inositol (R01802, EC 2.7.8.11). Catalysed by CDP-diacylglycerol--inositol 3-phosphatidyltransferase: cdipt (130221039).
- 1-Phosphatidyl-D-myo-inositol <=> 1-Phosphatidyl-1D-myo-inositol 3-phosphate. ATP + 1-Phosphatidyl-D-myo-inositol <=> ADP + 1-Phosphatidyl-1D-myo-inositol 3-phosphate (R03362, EC 2.7.1.137, 2.7.1.154). Catalysed by phosphatidylinositol 3-kinase: pik3c3 (130231867); phosphatidylinositol-4-phosphate 3-kinase: pik3c2g (130220104), pik3c2b (130237054), pik3c2a (130245265).
- 1-Phosphatidyl-D-myo-inositol <=> 1-Phosphatidyl-1D-myo-inositol 3-phosphate. 1-Phosphatidyl-1D-myo-inositol 3-phosphate + H2O <=> 1-Phosphatidyl-D-myo-inositol + Orthophosphate (R03363, EC 3.1.3.64, 3.1.3.67). Catalysed by myotubularin: mtm1 (130231887); phosphatidylinositol-3,4,5-trisphosphate 3-phosphatase and dual-specificity protein phosphatase PTEN: ptenb (130238088), ptena (130244285).
- 1-Phosphatidyl-D-myo-inositol <=> 1-Phosphatidyl-1D-myo-inositol 4-phosphate. 1-Phosphatidyl-1D-myo-inositol 4-phosphate + H2O <=> 1-Phosphatidyl-D-myo-inositol + Orthophosphate (R11680, EC 3.1.3.-). Catalysed by phosphatidylinositol 4-phosphatase: sacm1lb (130242739), sacm1la (130246571); phosphatidylinositol 4-phosphatase: inpp5f (130239258).
- 1-Phosphatidyl-1D-myo-inositol 4-phosphate <=> 1-Phosphatidyl-D-myo-inositol 4,5-bisphosphate. 1-Phosphatidyl-D-myo-inositol 4,5-bisphosphate + H2O <=> 1-Phosphatidyl-1D-myo-inositol 4-phosphate + Orthophosphate (R04404, EC 3.1.3.36). Catalysed by inositol polyphosphate 5-phosphatase INPP5B/F: ocrl (130240339), inpp5b (130243093); inositol polyphosphate 5-phosphatase INPP5E: inpp5e (130229758); synaptojanin: synj1 (130235746).
- 1-Phosphatidyl-1D-myo-inositol 4-phosphate <=> 1-Phosphatidyl-1D-myo-inositol 3,4-bisphosphate. ATP + 1-Phosphatidyl-1D-myo-inositol 4-phosphate <=> ADP + 1-Phosphatidyl-1D-myo-inositol 3,4-bisphosphate (R05795, EC 2.7.1.154). Catalysed by phosphatidylinositol-4-phosphate 3-kinase: pik3c2g, pik3c2b, pik3c2a.
- 1-Phosphatidyl-1D-myo-inositol 3,4-bisphosphate <=> 1-Phosphatidyl-1D-myo-inositol 3-phosphate. 1-Phosphatidyl-1D-myo-inositol 3,4-bisphosphate + H2O <=> 1-Phosphatidyl-1D-myo-inositol 3-phosphate + Orthophosphate (R07299, EC 3.1.3.66). Catalysed by inositol polyphosphate-4-phosphatase: inpp4b, inpp4ab, inpp4aa.
- (GlcN)1 (Ino(acyl)-P)1 (Man)4 (EtN)1 (P)1 <=> (GlcN)1 (Ino(acyl)-P)1 (Man)4 (EtN)2 (P)2. Phosphatidylethanolamine + G00140 <=> 1,2-Diacyl-sn-glycerol + G00141 (R05923, EC 2.7.-.-). Catalysed by GPI ethanolamine phosphate transferase 2/3 subunit F: pigf.
- (GlcN)1 (Ino(acyl)-P)1 (Man)4 (EtN)2 (P)2 <=> (GlcN)1 (Ino(acyl)-P)1 (Man)4 (EtN)3 (P)3. Phosphatidylethanolamine + G00141 <=> 1,2-Diacyl-sn-glycerol + G00151 (R05924, EC 2.7.-.-). Catalysed by GPI ethanolamine phosphate transferase 2/3 subunit F: pigf; ethanolamine phosphate transferase 2 subunit G: pigg.
- Menaquinone <=> Menaquinol. Menaquinone + H+ + NADH <=> Menaquinol + NAD+ (R02964, EC 1.6.5.2). Catalysed by NAD(P)H dehydrogenase (quinone): nqo1 (130232317).
- L-Homocysteine <=> L-Methionine. S-Methyl-L-methionine + L-Homocysteine <=> 2 L-Methionine (R11063, EC 2.1.1.10). Catalysed by homocysteine S-methyltransferase: zgc:172121 (130230734).
- UDP-glucose <=> D-Glucose 1-phosphate. UDP-glucose + H2O <=> UMP + D-Glucose 1-phosphate (R00287, EC 3.6.1.9). Catalysed by ectonucleotide pyrophosphatase/phosphodiesterase family member 1/3: 130246813, enpp1.
- Sucrose <=> D-Glucose + D-Fructose. Sucrose + H2O <=> D-Fructose + D-Glucose (R00801, EC 3.2.1.20). Catalysed by lysosomal alpha-glucosidase: gaa (130220999), gaa2 (130232538); neutral alpha-glucosidase C: ganc (130244418).
- D-Glucose 1-phosphate <=> alpha-D-Glucose 1,6-bisphosphate. 3-Phospho-D-glyceroyl phosphate + D-Glucose 1-phosphate <=> 3-Phospho-D-glycerate + alpha-D-Glucose 1,6-bisphosphate (R01660, EC 2.7.1.106). Catalysed by glucose-1,6-bisphosphate synthase: pgm2l1 (130241803).
- alpha,alpha-Trehalose <=> D-Glucose. alpha,alpha-Trehalose + H2O <=> 2 D-Glucose (R00010, EC 3.2.1.28). Catalysed by alpha,alpha-trehalase: treh (130246104).
- Cellobiose <=> D-Glucose. Cellobiose + H2O <=> 2 D-Glucose (R00306, EC 3.2.1.21). Catalysed by beta-glucosidase: gba3.
- Cellodextrin <=> Cellobiose. Cellodextrin + (n-2) H2O <=> (n-2) D-Glucose + Cellobiose (R02887, EC 3.2.1.21). Catalysed by beta-glucosidase: gba3.
- beta-D-Glucoside <=> D-Glucose. beta-D-Glucoside + H2O <=> D-Glucose + ROH (R03527, EC 3.2.1.21). Catalysed by beta-glucosidase: gba3.
- D-Glucuronolactone <=> D-Glucarate. D-Glucuronolactone + NAD+ + 2 H2O <=> D-Glucarate + NADH + H+ (R02957, EC 1.2.1.3). Catalysed by aldehyde dehydrogenase family 9 member A1: 130233608, 130233609, aldh9a1b.
- L-Arabitol <=> L-Arabinose. L-Arabitol + NAD+ <=> L-Arabinose + NADH + H+ (R01758, EC 1.1.1.21). Catalysed by aldehyde reductase: akr1b1.2 (130223072).
- L-Arabitol <=> L-Arabinose. L-Arabitol + NADP+ <=> L-Arabinose + NADPH + H+ (R01759, EC 1.1.1.21). Catalysed by aldehyde reductase: akr1b1.2.
- (GlcNAc)3 (Man)3 (Asn)1 <=> (GlcNAc)3 (LFuc)1 (Man)3 (Asn)1. GDP-L-fucose + G00014 <=> GDP + G10770 (R09319, EC 2.4.1.68). Catalysed by glycoprotein 6-alpha-L-fucosyltransferase: fut8a, fut8b.
- (Gal)1 (GlcNAc)3 (LFuc)1 (Man)3 (Asn)1 <=> (Gal)1 (GlcNAc)2 (LFuc)1 (Man)3 (Asn)1. G13057 + H2O <=> N-Acetyl-D-glucosamine + G13058 (R09323, EC 3.2.1.52). Catalysed by hexosaminidase: zgc:113333 (130220990), hexd (130238781).
- Indole-3-acetaldehyde <=> Indole-3-acetate. Indole-3-acetaldehyde + NAD+ + H2O <=> Indole-3-acetate + NADH + H+ (R02678, EC 1.2.1.3). Catalysed by aldehyde dehydrogenase family 9 member A1: 130233608, 130233609, aldh9a1b.
- L-Tryptophan <=> Indolepyruvate. L-Tryptophan + H2O + Oxygen <=> Indolepyruvate + Ammonia + Hydrogen peroxide (R00677, EC 1.4.3.2). Catalysed by L-amino-acid oxidase: il4i1.
- 3,4-Dihydroxyphenylacetaldehyde <=> 3,4-Dihydroxyphenylacetate. 3,4-Dihydroxyphenylacetaldehyde + NAD+ + H2O <=> 3,4-Dihydroxyphenylacetate + NADH + H+ (R03300, EC 1.2.1.5). Catalysed by aldehyde dehydrogenase (NAD(P)+): aldh3b1, aldh3b4.
- 3,4-Dihydroxyphenylacetaldehyde <=> 3,4-Dihydroxyphenylacetate. 3,4-Dihydroxyphenylacetaldehyde + NADP+ + H2O <=> 3,4-Dihydroxyphenylacetate + NADPH + H+ (R03302, EC 1.2.1.5). Catalysed by aldehyde dehydrogenase (NAD(P)+): aldh3b1, aldh3b4.
- L-Kynurenine <=> 4-(2-Aminophenyl)-2,4-dioxobutanoate. L-Kynurenine + 2-Oxoglutarate <=> 4-(2-Aminophenyl)-2,4-dioxobutanoate + L-Glutamate (R01956, EC 2.6.1.7). Catalysed by kynurenine---oxoglutarate transaminase / cysteine-S-conjugate beta-lyase / glutamine---phenylpyruvate transaminase: kyat1, 130230666, kyat3.1; kynurenine/2-aminoadipate aminotransferase: aadat.
- 3-Hydroxyanthranilate <=> Cinnavalininate. 2 3-Hydroxyanthranilate + 4 Oxygen <=> Cinnavalininate + 2 Superoxide + 2 Hydrogen peroxide + 2 H+ (R02670, EC 1.11.1.6). Catalysed by catalase: cat (130219343).
- Nicotinate D-ribonucleotide <=> Nicotinate. Nicotinate D-ribonucleotide + Diphosphate + ADP + Orthophosphate <=> Nicotinate + 5-Phospho-alpha-D-ribose 1-diphosphate + ATP + H2O + H+ (R01724, EC 6.3.4.21). Catalysed by nicotinate phosphoribosyltransferase: naprt (130213680).
- 1-Methylnicotinamide <=> N1-Methyl-4-pyridone-5-carboxamide. 1-Methylnicotinamide + Oxygen + H2O <=> N1-Methyl-4-pyridone-5-carboxamide + Hydrogen peroxide + H+ (R04085, EC 1.2.3.1). Catalysed by aldehyde oxidase: aox6, aox5.
- 1-Methylnicotinamide <=> N1-Methyl-2-pyridone-5-carboxamide. 1-Methylnicotinamide + Oxygen + H2O <=> N1-Methyl-2-pyridone-5-carboxamide + Hydrogen peroxide + H+ (R08408, EC 1.2.3.1). Catalysed by aldehyde oxidase: aox6, aox5.
- Nicotinate D-ribonucleotide <=> Deamino-NAD+. Deamino-NAD+ + H2O <=> AMP + Nicotinate D-ribonucleotide (R03004, EC 3.6.1.22, 3.6.1.9). Catalysed by ectonucleotide pyrophosphatase/phosphodiesterase family member 1/3: 130246813, enpp1; NAD+ diphosphatase: nudt12 (130233946), nudt13 (130238448).
- Nicotinate D-ribonucleotide <=> Nicotinate D-ribonucleoside. Nicotinate D-ribonucleotide + H2O <=> Nicotinate D-ribonucleoside + Orthophosphate (R03346, EC 3.1.3.5). Catalysed by 5'-nucleotidase: 130219922, nt5c2b, nt5c2l1, 130238638, nt5c2a, 130239702, nt5c1ab, nt5c1aa, nt5c1bb.
- Nicotinate D-ribonucleotide <=> Nicotinate D-ribonucleoside. Nicotinate D-ribonucleotide + ADP <=> Nicotinate D-ribonucleoside + ATP (R03347, EC 2.7.1.173). Catalysed by nicotinamide/nicotinate riboside kinase: mibp (130216363), 130221359, mibp2 (130245531).
- NAD+ <=> NADP+. ATP + NAD+ <=> ADP + NADP+ (R00104, EC 2.7.1.23). Catalysed by NAD+ kinase: nadk2 (130214312), nadka (130234303), nadkb (130245721).
- NAD+ <=> Nicotinamide. NAD+ + Histone N6-acetyl-L-lysine + H2O <=> Nicotinamide + Histone-L-lysine + O-Acetyl-ADP-ribose + H+ (R10633, EC 2.3.1.286). Catalysed by NAD-dependent protein deacetylase sirtuin 3: sirt3 (130232964), si:dkey-103i16.6 (130246000); NAD-dependent protein deacetylase sirtuin 5: 130239033.
- NAD+ <=> Nicotinamide. NAD+ + Protein N6-acetyl-L-lysine + H2O <=> Nicotinamide + Protein lysine + O-Acetyl-ADP-ribose + H+ (R10634, EC 2.3.1.286). Catalysed by NAD-dependent protein deacetylase sirtuin 3: sirt3, si:dkey-103i16.6; NAD-dependent protein deacetylase sirtuin 5: 130239033.

The pathway described above: Metabolic pathways - Danio aesculapii (panther danio)
KEGG pathway daes01100
